# NAD Salvage (SMP0403804)

Organism: Filifactor alocis ATCC 35896
Category: Metabolite Pathway / Metabolic
Propagated by homology from SMP0000850

## Description
NAD molecules have a relatively short half-life. NAD can be degraded by enzymes, and the degraded NAD molecule can be recouped by NAD salvage cycles. NAD salvage cycles can be used for recycling degraded NAD products such as nicotinamide and nicotinamide D-ribonucleotide. NAD salvage cycles can also be used for absorption of exogenous NAD+. NAD reacts spontaneously with water resulting in the release of hydrogen ion, AMP and beta-nicotinamide D-ribonucleotide. This enzyme can either interact spontaneously with water resulting in the release of D-ribofuranose 5-phosphate, hydrogen ion and Nacinamide. On the other hand beta-nicotinamide D-ribonucleotide can also react with water through NMN amidohydrolase resulting in ammonium, and Nicotinate beta-D-ribonucleotide. Also it can interact with water spontaneously resulting in the release of phosphate resulting in a Nicotinamide riboside. Niacinamide interacts with water through a nicotinamidase resulting in a release of ammonium and nicotinic acid. Nicotinic acid interacts with water and phosphoribosyl pyrophosphate through an ATP driven nicotinate phosphoribosyltransferase resulting in the release of ADP, pyrophosphate and phosphate and nicotinate beta-D-ribonucleotide. Nicotinamide riboside interacts with an ATP driven NadR DNA-binding transcriptional repressor and NMN adenylyltransferase (Escherichia coli) resulting in a ADP, hydrogen ion and beta-nicotinamide D-ribonucleotide. The latter interacts with ATP and hydrogen ions through NadR DNA-binding transcriptional repressor and NMN adenylyltransferase resulting in pyrophosphate and NAD. Nicotinate beta-D-ribonucleotide is adenylated through the interaction with ATP and a hydrogen ion through a nicotinate-mononucleotide adenylyltransferase resulting in pyrophosphate and Nicotinic acid adenine dinucleotide. Nicotinic acid adenine dinucleotide interacts with L-glutamine and water through an ATP driven NAD synthease, NH3-dependent resulting in AMP, pyrophosphate, hydrogen ion, L-glutamic acid and NAD.